bin13.mdl (vicru93/Community-scale-metabolic-modelling-in-AD): genome-scale metabolic model of an organism or community that the file does not name
File bin13.mdl.xml in the GitHub repository vicru93/Community-scale-metabolic-modelling-in-AD.

The model has 851 reactions, 867 metabolites and 827 genes. Metabolites by compartment: cytosol 776, extracellular space 91.
The model file names no subsystems; reactions are grouped by the subsystem or pathway that their identifiers have in BiGG, VMH, KEGG or MetaCyc, so a group may be only a fragment of its pathway.

Subsystems (reactions, genes):
- Exchange and demand reactions: 92, 0
- Reactions with no subsystem: 79, 171
- Glycerophospholipid metabolism: 54, 5
- Purine metabolism: 53, 61
- Transport: 48, 63
- Pyrimidine metabolism: 41, 36
- Fatty acid biosynthesis: 35, 24
- Cysteine and methionine metabolism: 19, 25
- Porphyrin and chlorophyll metabolism: 19, 6
- Arginine and proline metabolism: 16, 17
- Galactose metabolism: 15, 20
- Valine, leucine and isoleucine biosynthesis: 14, 20
- Lysine biosynthesis: 14, 16
- Alanine, aspartate and glutamate metabolism: 13, 36
- Glycine, serine and threonine metabolism: 13, 31
- Glycolysis / Gluconeogenesis: 12, 30
- Lipopolysaccharide biosynthesis: 12, 2
- Oxidative Phosphorylation: 11, 17
- Nicotinate and nicotinamide metabolism: 11, 15
- Phenylalanine, tyrosine and tryptophan biosynthesis: 11, 17
- Ubiquinone and other terpenoid-quinone biosynthesis: 11, 3
- Histidine metabolism: 10, 9
- Amino sugar and nucleotide sugar metabolism: 10, 20
- Transport, Inner Membrane: 10, 33
- Terpenoid backbone biosynthesis: 10, 6
- Transport, extracellular: 9, 10
- Peptidoglycan biosynthesis: 8, 12
- Citrate cycle (TCA cycle): 8, 14
- Pentose phosphate pathway: 8, 16
- Pentose and glucuronate interconversions: 7, 10
- One carbon pool by folate: 7, 10
- Cell Envelope Biosynthesis: 7, 5
- Cofactor and Prosthetic Group Biosynthesis: 7, 4
- Murein Recycling: 6, 10
- Fatty acid elongation: 6, 1
- Inorganic Ion Transport and Metabolism: 6, 8
- biotin biosynthesis I: 6, 10
- Pantothenate and CoA biosynthesis: 5, 7
- Nitrogen metabolism: 5, 8
- Vitamin B6 metabolism: 5, 4
- Transport, Outer Membrane Porin: 4, 2
- Pyruvate metabolism: 4, 36
- Alternate Carbon Metabolism: 3, 10
- Carbon fixation in photosynthetic organisms: 3, 8
- Folate biosynthesis: 3, 3
- Citric Acid Cycle: 3, 6
- Fructose and mannose metabolism: 3, 11
- D-Glutamine and D-glutamate metabolism: 3, 4
- Thiamine metabolism: 3, 6
- Valine, leucine and isoleucine degradation: 3, 1
- superpathway of chorismate metabolism: 3, 0
- Lysine degradation: 2, 1
- Amino Acid Metabolism: 2, 4
- Cysteine Metabolism: 2, 6
- Taurine and hypotaurine metabolism: 2, 2
- Transport, Vacuolar: 2, 2
- Purine and Pyrimidine Biosynthesis: 2, 4
- Phenylalanine metabolism: 2, 9
- Fatty Acid Degradation: 2, 3
- Riboflavin metabolism: 2, 1
- Murein Biosynthesis: 2, 6
- Methane metabolism: 2, 7
- Glyoxylate and dicarboxylate metabolism: 2, 4
- Starch and sucrose metabolism: 2, 4
- molybdenum cofactor biosynthesis: 2, 6
- aerobic respiration I (cytochrome c): 2, 9
- long-chain fatty acid activation: 2, 2
- Propanoate metabolism: 2, 18
- Nucleotide Salvage Pathway: 2, 2
- Transport, Mitochondrial: 2, 0
- Fatty Acid Metabolism: 2, 0
- Benzoate degradation: 1, 4
- (aminomethyl)phosphonate degradation: 1, 2
- Selenoamino acid metabolism: 1, 6
- poly(ribitol phosphate) wall teichoic acid biosynthesis I (B. subtilis): 1, 4
- L-lysine biosynthesis I: 1, 2
- Teichoic acid biosynthesis: 1, 2
- Peptidoglycan Metabolism: 1, 4
- Streptomycin biosynthesis: 1, 2
- superoxide radicals degradation: 1, 4
- Glutathione metabolism: 1, 2
- heterolactic fermentation: 1, 2
- Carbohydrates and related molecules: 1, 2
- D-Alanine metabolism: 1, 6
- Butanoate metabolism: 1, 2
- vancomycin resistance I: 1, 2
- ophiobolin F biosynthesis: 1, 2
- Sulfur metabolism: 1, 2
- enterobacterial common antigen biosynthesis: 1, 2
- Quinone Biosynthesis: 1, 2
- Carbon fixation pathways in prokaryotes: 1, 4
- Glycerolipid metabolism: 1, 6
- Nucleotide Metabolism: 1, 2
- superpathway of histidine, purine, and pyrimidine biosynthesis: 1, 2
- 9-decynoate biosynthesis: 1, 2
- Fatty acid activation: 1, 2
- reductive acetyl coenzyme A pathway I (homoacetogenic bacteria): 1, 2
- S-methyl-5'-thioadenosine degradation III: 1, 1
- superpathway of branched chain amino acid biosynthesis: 1, 2
- coenzyme B/coenzyme M regeneration III (coenzyme F420-dependent): 1, 2
- bis(tungstenpterin) cofactor biosynthesis: 1, 4
- ATP biosynthesis: 1, 8
- methylerythritol phosphate pathway I: 1, 2
- thioredoxin pathway: 1, 2
- thiazole biosynthesis I (facultative anaerobic bacteria): 1, 2
- thiazole component of thiamine diphosphate biosynthesis I: 1, 2
- Tryptophan metabolism: 1, 0
- Transport, Endoplasmic Reticular: 1, 0
- aminopropanol phosphate biosynthesis II: 1, 0
- L-lysine degradation VII: 1, 0
- Transport, Nuclear: 1, 0
- superpathway of (Kdo)2-lipid A biosynthesis: 1, 0
- Synthesis and degradation of ketone bodies: 1, 0
- rubber biosynthesis: 1, 0

Biomass reaction GramNegativeBiomass: 0.0121667 DNA + 0.544167 Protein + 0.191167 mRNA + 0.00160004 CoA + 0.00160004 ACP + 0.00160004 NAD + 0.00160004 NADP + 0.00160004 K+ + 0.00160004 Mg + 0.00160004 fe3 + 0.00160004 Ca2+ + 0.00160004 Cl- + 0.00160004 Co2+ + 0.00160004 Cu2+ + 0.00160004 FAD + 0.00160004 Fe2+ + 0.00160004 Mn2+ + 0.00160004 Sulfate + 0.00160004 Zn2+ + 0.00160004 Pyridoxal phosphate + 0.00160004 Riboflavin + 0.00160004 S-Adenosyl-L-methionine + 0.00160004 10-Formyltetrahydrofolate + 0.00160004 Tetrahydrofolate + 0.00160004 5-Methyltetrahydrofolate + 0.00160004 GSH + 0.00160004 Heme + 0.00160004 Siroheme + 0.00160004 Spermidine + 0.00160004 Putrescine + 0.00160004 TPP + 0.00160004 Ubiquinone-8 + 0.00160004 2-Demethylmenaquinone 8 + 0.00160004 Menaquinone 8 + 0.00160004 Calomide + 0.0248035 Stearoylcardiolipin (B. subtilis) + 0.0248035 Phosphatidylglycerol dioctadecanoyl + 0.0248035 phosphatidylethanolamine dioctadecanoyl + 0.0320793 Lauroyl-KDO2-lipid IV(A) + 0.0320793 Bactoprenyl diphosphate + 0.0320793 Peptidoglycan polymer (n subunits) + 40 ATP + 40 H2O => 0.00160004 apo-ACP + 39.9984 Phosphate + 0.00160004 Dimethylbenzimidazole + 0.00160004 Cobinamide + 0.0320793 Peptidoglycan polymer (n-1 subunits) + 40 ADP + 40 H+ + Biomass